Valine, leucine and isoleucine degradation in Leuconostoc mesenteroides subsp. mesenteroides J18
Subsystem of Path2Models BMID000000141927, a genome-scale metabolic model of Leuconostoc mesenteroides subsp. mesenteroides J18. It holds 11 reactions and 6 genes.
The model assigns no subsystems; reactions are grouped by the KEGG pathway of their KEGG reaction, so a group may be only a fragment of its pathway. Arrows are two-way because the pipeline did not curate directions.

reaction | equation | compartment | EC | gene rule | PMID
MNXR2982_i: acetyl-CoA:acetoacetyl-CoA C-acetyltransferase (thioester-hydrolysing, carboxymethyl-forming) | H(+) + CoA + (3S)-3-hydroxy-3-methylglutaryl-CoA(5-) <=> acetoacetyl-CoA(4-) + H2O + acetyl-CoA(4-) | intracellular | 2.3.3.10, 4.1.3.5 | MI1_05240 | -
MNXR5949_i: L-Isoleucine:oxygen oxidoreductase (deaminating) | H2O + L-isoleucine zwitterion + dioxygen <=> NH4(+) + hydrogen peroxide + (S)-3-methyl-2-oxovalerate | intracellular | 1.4.3.2 | MI1_05780 | -
MNXR31743_i: L-Isoleucine:2-oxoglutarate aminotransferase | 2-oxoglutarate + L-isoleucine zwitterion <=> (S)-3-methyl-2-oxovalerate + L-glutamate | intracellular | 2.6.1.42, 2.6.1.67 | MI1_05780 | -
MNXR60447_i: R07603 | 2 H(+) + (S)-3-methyl-2-oxovalerate + Thiamine diphosphate <=> CO(2) + 2-Methyl-1-hydroxybutyl-TPP | intracellular | 1.2.4.4 | MI1_03390 | -
MNXR60448_i: R07604 | H(+) + [Dihydrolipoyllysine-residue (2-methylpropanoyl)transferase] S-(2-methylbutanoyl)dihydrolipoyllysine + Thiamine diphosphate <=> 2-Methyl-1-hydroxybutyl-TPP + Enzyme N6-(lipoyl)lysine | intracellular | 1.2.4.4 | MI1_03390 | -
MNXR60456_i: enzyme N6-(dihydrolipoyl)lysine:NAD+ oxidoreductase | H(+) + NADH(2-) + Enzyme N6-(lipoyl)lysine <=> dihydrolipoylprotein + NAD(+) | intracellular | 1.8.1.4 | MI1_03390 or MI1_03375 or MI1_03380 or MI1_03385 | -
MNXR59455_i: (S)-2-methylbutanoyl-CoA:enzyme N6-(dihydrolipoyl)lysine S-(2-methylbutanoyl)transferase | dihydrolipoylprotein + 2-methylbutanoyl-CoA <=> CoA + [Dihydrolipoyllysine-residue (2-methylpropanoyl)transferase] S-(2-methylbutanoyl)dihydrolipoyllysine | intracellular | 2.3.1.168 | MI1_03390 | -
MNXR5732_i: L-leucine:NAD+ oxidoreductase (deaminating) | H(+) + NADH(2-) + NH4(+) + 4-methyl-2-oxopentanoate <=> L-leucine zwitterion + H2O + NAD(+) | intracellular | 1.4.1.9 | MI1_05780 | -
MNXR31792_i: L-Leucine:2-oxoglutarate aminotransferase | 4-methyl-2-oxopentanoate + L-glutamate <=> L-leucine zwitterion + 2-oxoglutarate | intracellular | 2.6.1.42, 2.6.1.6, 2.6.1.67 | MI1_05780 | -
MNXR32586_i: L-Valine:2-oxoglutarate aminotransferase | 3-methyl-2-oxobutanoate + L-glutamate <=> L-valine zwitterion + 2-oxoglutarate | intracellular | 2.6.1.42, 2.6.1.6 | MI1_05780 | -
MNXR14818_i: L-Valine:NAD+ oxidoreductase(deaminating) | H(+) + NADH(2-) + NH4(+) + 3-methyl-2-oxobutanoate <=> L-valine zwitterion + H2O + NAD(+) | intracellular | 1.4.1.23, 1.4.1.9 | MI1_05780 | -

Genes: MI1_03390, MI1_03375, MI1_03380, MI1_03385, MI1_05240, MI1_05780